One subsystem of Latilactobacillus_sakei_ELA214065__testmultiplegenomes_RAST_fbamodel_SEED_model (TheMEMOLab/SalmonMicrobialGenomeAtlas_SMGA), a genome-scale metabolic model of Latilactobacillus sakei: 10 reactions and 7 genes.
The model file names no subsystems; reactions are grouped by the subsystem or pathway that their identifiers have in BiGG, VMH, KEGG or MetaCyc, so a group may be only a fragment of its pathway.

1. Mevalonate NADP plus oxidoreductase CoA acylating, EC 1.1.1.34
   2 NADPH + 2 H+ + HMG-CoA => 2 NADP + CoA + Mevalonic acid  (cytosol_0)
   Genes: Latilactobacillus_sakei_ELA214065__testmultiplegenomes.RAST.CDS.1489

2. ATP:(R)-mevalonate 5-phosphotransferase, EC 2.7.1.36
   ATP + Mevalonic acid => ADP + H+ + 5-phosphomevalonate  (cytosol_0)
   Genes: Latilactobacillus_sakei_ELA214065__testmultiplegenomes.RAST.CDS.760

3. ATP:(R)-5-phosphomevalonate phosphotransferase, EC 2.7.4.2
   ATP + H+ + 5-phosphomevalonate => ADP + 5-diphosphomevalonate  (cytosol_0)
   Genes: Latilactobacillus_sakei_ELA214065__testmultiplegenomes.RAST.CDS.758

4. ATP R 5 diphosphomevalonate carboxy lyase adding ATP isopentenyl diphosphate forming, EC 4.1.1.33
   ATP + 5-diphosphomevalonate => ADP + Phosphate + CO2 + Isopentenyldiphosphate  (cytosol_0)
   Genes: Latilactobacillus_sakei_ELA214065__testmultiplegenomes.RAST.CDS.759

5. Isopentenyl-diphosphate delta3-delta2-isomerase, EC 5.3.3.2
   Isopentenyldiphosphate <=> DMAPP  (cytosol_0)
   Genes: Latilactobacillus_sakei_ELA214065__testmultiplegenomes.RAST.CDS.757

6. Dimethylallyl-diphosphate:isopentenyl-diphosphate, EC 2.5.1.1
   DMAPP + Isopentenyldiphosphate => H+ + Geranyldiphosphate + PPi  (cytosol_0)
   Genes: unknown gene

7. Geranyl-diphosphate:isopentenyl-diphosphate geranyltrans-transferase, EC 2.5.1.10
   Isopentenyldiphosphate + Geranyldiphosphate => PPi + H+ + Farnesyldiphosphate  (cytosol_0)
   Genes: Latilactobacillus_sakei_ELA214065__testmultiplegenomes.RAST.CDS.824

8. (2E,6E)-farnesyl-diphosphate:isopentenyl-diphosphate farnesyltranstransferase (adding 4 isopentenyl units), EC 2.5.1.30
   4 Isopentenyldiphosphate + Farnesyldiphosphate => all-trans-Heptaprenyl diphosphate + 4 H+ + 4 PPi  (cytosol_0)
   Genes: unknown gene

9. 2E 6E farnesyl diphosphate isopentenyl diphosphate cistransferase adding 8 isopentenyl units, EC 2.5.1.31
   7 Isopentenyldiphosphate + trans,trans,cis-Geranylgeranyl diphosphate => 7 H+ + 7 PPi + Bactoprenyl diphosphate  (cytosol_0)
   Genes: unknown gene

10. ATP 4 Cytidine 5 diphospho 2 C methyl D erythritol 2 phosphotransferase, EC 2.7.1.148
   ATP + 4--cytidine5-diphospho-2-C-methyl-D-erythritol => ADP + H+ + 2-phospho-4--cytidine5-diphospho-2-C-methyl-D-erythritol  (cytosol_0)
   Genes: Latilactobacillus_sakei_ELA214065__testmultiplegenomes.RAST.CDS.288

Subsystem: Terpenoid backbone biosynthesis